# Histidine Biosynthesis (SMP0395324)

Organism: Dialister succinatiphilus YIT 11850
Category: Metabolite Pathway / Metabolic
Propagated by homology from SMP0000830

## Summary
Histidine biosynthesis starts with a product of PRPP biosynthesis pathway, phosphoribosyl pyrophosphate which interacts with a hydrogen ion through an ATP phosphoribosyltransferase resulting in an pyrophosphate and a phosphoribosyl-ATP. The phosphoribosyl-ATP interacts with water through a phosphoribosyl-AMP cyclohydrolase / phosphoribosyl-ATP pyrophosphatase resulting in the release of pyrophosphate, hydrogen ion and a phosphoribosyl-AMP. The same enzyme proceeds to interact with phosphoribosyl-AMP and water resulting in a 1-(5'-Phosphoribosyl)-5-amino-4-imidazolecarboxamide. The product is then isomerized by a N-(5'-phospho-L-ribosyl-formimino)-5-amino-1-(5'-phosphoribosyl)-4-imidazolecarboxamide isomerase resulting in a PhosphoribosylformiminoAICAR-phosphate, which reacts with L-glutamine through an imidazole glycerol phosphate synthase resulting in a L-glutamic acid, hydrogen ion, 5-aminoimidazole-4-carboxamide and a D-erythro-imidazole-glycerol-phosphate. D-erythro-imidazole-glycerol-phosphate reacts with a imidazoleglycerol-phosphate dehydratase / histidinol-phosphatase, dehydrating the compound and resulting in a imidazole acetol-phosphate. Next, imidazole acetol-phosphate reacts with L-glutamic acid through a histidinol-phosphate aminotransferase, releasing oxoglutaric acid and L-histidinol-phosphate. The latter compound interacts with water and a imidazoleglycerol-phosphate dehydratase / histidinol-phosphatase resulting in L-histidinol and phosphate. L-histidinol interacts with a NAD-driven histidinol dehydrogenase resulting in a Histidinal. Histidinal in turn reacts with water in a NAD driven histidinal dehydrogenase resulting in L-Histidine. L-Histidine then represses ATP phosphoribosyltransferase, regulation its own biosynthesis.